One subsystem of Path2Models BMID000000141124, a genome-scale metabolic model of Geobacter sp. (strain FRC-32): 6 reactions and 3 genes.
The model assigns no subsystems; reactions are grouped by the KEGG pathway of their KEGG reaction, so a group may be only a fragment of its pathway. Arrows are two-way because the pipeline did not curate directions.

1. R07771, EC 2.7.7.63
   AMP + a [lipoyl-carrier protein] N6-lipoyl-L-lysine <-> lipoyl-AMP(1-) + apoprotein  (intracellular)
   Genes: Geob_1319

2. ATP:lipoate adenylyltransferase, EC 2.7.7.63
   H(+) + lipoate + ATP <-> diphosphate(3-) + lipoyl-AMP(1-)  (intracellular)
   Genes: Geob_1319

3. lipoyl-[acp]:protein N6-lipoyltransferase, EC 2.3.1.181
   holo-[acyl-carrier protein] + a [lipoyl-carrier protein] N6-lipoyl-L-lysine <-> Lipoyl-[acp] + apoprotein  (intracellular)
   Genes: Geob_1955

4. octanoyl-[acp]:sulfur sulfurtransferase, EC 2.8.1.8
   2 5'-deoxyadenosine + 2 L-methionine zwitterion + Lipoyl-[acp] <-> 2 S-adenosyl-L-methionine + 2 a sulfur acceptor + octanoyl-[acyl-carrier protein]  (intracellular)
   Genes: Geob_1320

5. protein N6-(octanoyl)lysine:sulfur sulfurtransferase, EC 2.8.1.8
   2 5'-deoxyadenosine + 2 L-methionine zwitterion + a [lipoyl-carrier protein] N6-lipoyl-L-lysine <-> 2 S-adenosyl-L-methionine + Protein N6-(octanoyl)lysine + 2 a sulfur acceptor  (intracellular)
   Genes: Geob_1320

6. octanoyl-[acp]:protein N6-octanoyltransferase, EC 2.3.1.181
   apoprotein + octanoyl-[acyl-carrier protein] <-> Protein N6-(octanoyl)lysine + holo-[acyl-carrier protein]  (intracellular)
   Genes: Geob_1955

Subsystem: Lipoic acid metabolism